filtered-Reactions.tbl (DriesClose/Validation-PaRMMoSaHN): L-alanine biosynthesis I
Organism: an organism or community that the file does not name
3 reactions and 1 gene.

reaction | equation | compartment | EC | gene rule | PMID
L-Leucine:2-oxoglutarate aminotransferase | 2-Oxoglutarate + L-Leucine <-> L-Glutamate + 4MOP | cytosol | 2.6.1.42 | KMAKEL_03075 | -
L-Valine:2-oxoglutarate aminotransferase | 2-Oxoglutarate + L-Valine <-> L-Glutamate + 3-Methyl-2-oxobutanoate | cytosol | 2.6.1.42 | KMAKEL_03075 | -
L-Isoleucine:2-oxoglutarate aminotransferase | 2-Oxoglutarate + L-Isoleucine <-> L-Glutamate + 3MOP | cytosol | 2.6.1.42 | KMAKEL_03075 | -